One subsystem of C_beijerinckii_791 (DriesClose/Validation-PaRMMoSaHN), a genome-scale metabolic model of an organism or community that the file does not name: 5 reactions and 11 genes.

1. Butanoyl-CoA:acetate CoA-transferase, EC 2.8.3.1, 2.8.3.8
   Acetate + Butyryl-CoA <-> Acetyl-CoA + Butyrate  (cytosol)
   Genes: (HFBJIN_10585 or HFBJIN_13685 or HFBJIN_15125 or HFBJIN_17070 or HFBJIN_17395 or HFBJIN_19550 or HFBJIN_19620 or HFBJIN_23095) and (HFBJIN_13680 or HFBJIN_15120 or HFBJIN_19625)

2. Acetoacetyl-CoA:acetate CoA-transferase, EC 2.8.3.1, 2.8.3.8
   Acetate + Acetoacetyl-CoA <-> Acetyl-CoA + Acetoacetate  (cytosol)
   Genes: (HFBJIN_10585 or HFBJIN_13685 or HFBJIN_15125 or HFBJIN_17070 or HFBJIN_17395 or HFBJIN_19550 or HFBJIN_19620 or HFBJIN_23095) and (HFBJIN_13680 or HFBJIN_15120 or HFBJIN_19625)

3. 3-hydroxy-5-oxohexanoyl-CoA:acetate CoA-transferase, EC 2.8.3.1, 2.8.3.8
   H+ + Acetyl-CoA + 3-Hydroxy-5-oxohexanoate <-> Acetate + 3-Hydroxy-5-oxohexanoyl-CoA  (cytosol)
   Genes: (HFBJIN_10585 or HFBJIN_13685 or HFBJIN_15125 or HFBJIN_17070 or HFBJIN_17395 or HFBJIN_19550 or HFBJIN_19620 or HFBJIN_23095) and (HFBJIN_13680 or HFBJIN_15120 or HFBJIN_19625)

4. Acyl-CoA:acetate CoA-transferase, EC 2.8.3.1, 2.8.3.8
   Acetate + Acyl-CoA -> H+ + Acetyl-CoA + Alkanate  (cytosol)
   Genes: (HFBJIN_10585 or HFBJIN_13685 or HFBJIN_15125 or HFBJIN_17070 or HFBJIN_17395 or HFBJIN_19550 or HFBJIN_19620 or HFBJIN_23095) and (HFBJIN_13680 or HFBJIN_15120 or HFBJIN_19625)

5. Acetyl-CoA:hexanoate-CoA transferase, EC 2.8.3.1, 2.8.3.8
   Acetyl-CoA + Hexanoate <-> Acetate + Hexanoyl-CoA  (cytosol)
   Genes: (HFBJIN_10585 or HFBJIN_13685 or HFBJIN_15125 or HFBJIN_17070 or HFBJIN_17395 or HFBJIN_19550 or HFBJIN_19620 or HFBJIN_23095) and (HFBJIN_13680 or HFBJIN_15120 or HFBJIN_19625)

Genes: HFBJIN_10585, HFBJIN_13685, HFBJIN_15125, HFBJIN_17070, HFBJIN_17395, HFBJIN_19550, HFBJIN_19620, HFBJIN_23095, HFBJIN_13680, HFBJIN_15120, HFBJIN_19625

Subsystem: PHLOROGLUCINOL-DEG-PWY